Glycine and Serine Metabolism in an organism or community that the file does not name
Subsystem of MegaModel for ASV00001;seqs=10697401;samples=1978 from 2 members (ModelSEED/MicrobiomeNotebooks), a genome-scale metabolic model of an organism or community that the file does not name. It holds 3 reactions and 3 genes.
The model file names no subsystems; reactions are grouped by the subsystem or pathway that their identifiers have in BiGG, VMH, KEGG or MetaCyc, so a group may be only a fragment of its pathway.

reaction | equation | compartment | EC | gene rule | PMID
Glycine Hydroxymethyltransferase, Reversible | L-serine + 5,6,7,8-Tetrahydrofolate <=> 5,10-Methylenetetrahydrofolate + Glycine + H2O | cytosol | 2.1.2.1 | ADH70_RS14875 | -
Phosphoserine Transaminase | 3-phosphonatooxypyruvate(3-) + L-glutamate => O-Phospho-L-serine + 2-Oxoglutarate | cytosol | 2.6.1.52 | ADH70_RS02515 | -
d_Serine deaminase | D-serine => Ammonium + Pyruvate | cytosol | 4.3.1.18 | ADH70_RS12430 | -

Genes: ADH70_RS14875, ADH70_RS02515, ADH70_RS12430